One subsystem of 43770.575 (emmamglass/PATHGENN), a genome-scale metabolic model of Corynebacterium striatum: 15 reactions and 22 genes.
The model file names no subsystems; reactions are grouped by the subsystem or pathway that their identifiers have in BiGG, VMH, KEGG or MetaCyc, so a group may be only a fragment of its pathway.
Gene identifiers with a prefix, such as pvl:AOB99_08105, appear to be sequence matches in KEGG and can belong to other species.

1. Ribokinase, EC 2.7.1.15
   ATP + D-Ribose <=> ADP + H+ + ribose-5-phosphate  (cytosol)
   Genes: pvl:AOB99_08105 or csp:WM42_0761 or csp:WM42_2519

2. 5-phosphoribose isomerase, EC 5.3.1.6
   ribose-5-phosphate <=> D-Ribulose5-phosphate  (cytosol)
   Genes: cstr:CBE89_03850

3. Phosphogluconate Dehydrogenase (Decarboxylating), EC 1.1.1.351, 1.1.1.44
   6-Phospho-D-gluconate + NADP <=> D-Ribulose5-phosphate + NADPH + CO2  (cytosol)
   Genes: snu:SPNA45_01674 or lbr:LVIS_0144 or mkr:MKOR_00050 or cstr:CBE89_07075

4. Erythrose-4-Phosphate Epimerase, EC 5.1.3.1
   D-Ribulose5-phosphate <=> D-Xylulose5-phosphate  (cytosol)
   Genes: cstr:CBE89_07560

5. Transketolase, EC 2.2.1.1
   D-Xylulose5-phosphate + alpha-D-Ribose 5-phosphate <=> Glyceraldehyde3-phosphate + Sedoheptulose7-phosphate  (cytosol)
   Genes: cstr:CBE89_07470 or apv:Apar_0129

6. 2-Deoxy-D-Ribose-5-Phosphate Acetaldehyde-Lyase (D-Glyceraldehyde-3-Phosphate-Forming), EC 4.1.2.4
   deoxyribose-5-phosphate <=> Acetaldehyde + Glyceraldehyde3-phosphate  (cytosol)
   Genes: cstr:CBE89_12415 or csp:WM42_2195

7. Transaldolase, EC 2.2.1.2
   Sedoheptulose7-phosphate + Glyceraldehyde3-phosphate <=> D-fructose-6-phosphate + D-Erythrose4-phosphate  (cytosol)
   Genes: cstr:CBE89_07475

8. D-Fructose 6-phosphate:D-glyceraldehyde-3-phosphate glycolaldehyde transferase, EC 2.2.1.1
   D-Xylulose5-phosphate + D-Erythrose4-phosphate <=> Glyceraldehyde3-phosphate + 6-O-phosphonato-beta-D-fructofuranose  (cytosol)
   Genes: cstr:CBE89_07470 or apv:Apar_0129

9. 5-phosphoribose pyrophosphorylase, EC 2.7.6.1
   ATP + ribose-5-phosphate <=> AMP + H+ + PRPP  (cytosol)
   Genes: csp:WM42_0477

10. Deoxyribokinase, EC 2.7.1.15
   deoxyribose-5-phosphate + ADP + H+ <=> Thyminose + ATP  (cytosol)
   Genes: pvl:AOB99_08105 or csp:WM42_0761 or csp:WM42_2519

11. Phosphoglucomutase, EC 5.4.2.2, 5.4.2.7
   Ribose 1-phosphate <=> alpha-D-Ribose 5-phosphate  (cytosol)
   Genes: cstr:CBE89_03285 or salx:SALLE_v1c03860

12. ATP:(R)-glycerate 2-phosphotransferase, EC 2.7.1.-, 2.7.1.165, 2.7.1.31
   ATP + Glycerate <=> 2-Phospho-D-glycerate + ADP + H+  (cytosol)
   Genes: cstr:CBE89_05380 or camg:CAMM_06885

13. Gluconokinase, EC 2.7.1.12
   GLCN + ATP <=> ADP + H+ + 6-Phospho-D-gluconate  (cytosol)
   Genes: csp:WM42_0755

14. 6-Phosphogluconolactonase, EC 3.1.1.31
   6-phospho-D-glucono-1-5-lactone + H2O <=> H+ + 6-Phospho-D-gluconate  (cytosol)
   Genes: cstr:CBE89_07490

15. 6-phosphoglucose dehydrogenase, EC 1.1.1.49
   NADP + beta-D-Glucose 6-phosphate <=> NADPH + H+ + 6-phospho-D-glucono-1-5-lactone  (cytosol)
   Genes: cstr:CBE89_07480

Genes: snu:SPNA45_01674, lbr:LVIS_0144, mkr:MKOR_00050, cstr:CBE89_07075, pvl:AOB99_08105, csp:WM42_0761, csp:WM42_2519, cstr:CBE89_03285, salx:SALLE_v1c03860, cstr:CBE89_07490, cstr:CBE89_12415, csp:WM42_2195, cstr:CBE89_05380, camg:CAMM_06885, csp:WM42_0755, cstr:CBE89_03850, cstr:CBE89_07475, cstr:CBE89_07470, apv:Apar_0129, cstr:CBE89_07560, cstr:CBE89_07480, csp:WM42_0477

Subsystem: Pentose phosphate pathway